Cardiolipin Biosynthesis CL(18:2(9Z,12Z)/18:2(9Z,12Z)/20:4(5Z,8Z,11Z,14Z)/20:4(5Z,8Z,11Z,14Z)) (SMP0099741, PW100764)

Organism: Drosophila melanogaster
Category: Metabolic

Description
Cardiolipin (CL) is an important component of the inner mitochondrial membrane where it constitutes about 20% of the total lipid composition. It is essential for the optimal function of numerous enzymes that are involved in mitochondrial energy metabolism (Wikipedia). Cardiolipin biosynthesis occurs mainly in the mitochondria, but there also exists an alternative synthesis route for CDP-diacylglycerol that takes place in the endoplasmic reticulum. This second route may supplement this pathway. All membrane-localized enzymes are coloured dark green in the image. First, dihydroxyacetone phosphate (or glycerone phosphate) from glycolysis is used by the cytosolic enzyme glycerol-3-phosphate dehydrogenase [NAD(+)] to synthesize sn-glycerol 3-phosphate. Second, the mitochondrial outer membrane enzyme glycerol-3-phosphate acyltransferase esterifies an acyl-group to the sn-1 position of sn-glycerol 3-phosphate to form 1-acyl-sn-glycerol 3-phosphate (lysophosphatidic acid or LPA). Third, the enzyme 1-acyl-sn-glycerol-3-phosphate acyltransferase converts LPA into phosphatidic acid (PA or 1,2-diacyl-sn-glycerol 3-phosphate) by esterifying an acyl-group to the sn-2 position of the glycerol backbone. PA is then transferred to the inner mitochondrial membrane to continue cardiolipin synthesis. Fourth, magnesium-dependent phosphatidate cytidylyltransferase catalyzes the conversion of PA into CDP-diacylglycerol. Fifth, CDP-diacylglycerol--glycerol-3-phosphate 3-phosphatidyltransferase synthesizes phosphatidylglycerophosphate (PGP). Sixth, phosphatidylglycerophosphatase and protein-tyrosine phosphatase dephosphorylates PGP to form phosphatidylglycerol (PG). Last, cardiolipin synthase catalyzes the synthesis of cardiolipin by transferring a phosphatidyl group from a second CDP-diacylglycerol to PG. It requires a divalent metal cation cofactor.

Proteins
Phosphatidate cytidylyltransferase (CdsA-RA, B6IDT4); BcDNA.GH07066 (mino, Q9Y137); 1-acyl-sn-glycerol-3-phosphate acyltransferase (Agpat1, Q9VYJ4); Glycerol-3-phosphate dehydrogenase [NAD(+)], cytoplasmic (Gpdh, Q9VML0); CDP-diacylglycerol--glycerol-3-phosphate 3-phosphatidyltransferase (PL D, Q9VE36); Phosphatidylglycerophosphatase and protein-tyrosine phosphatase 1 (PTPMT1, Q9VCI6); Probable cardiolipin synthase (CMP-forming) (CLS, Q9VBN4)

Metabolites
CDP-DG(18:2(9Z,12Z)/18:2(9Z,12Z)); CDP-DG(20:4(5Z,8Z,11Z,14Z)/20:4(5Z,8Z,11Z,14Z)); CL(18:2(9Z,12Z)/18:2(9Z,12Z)/20:4(5Z,8Z,11Z,14Z)/20:4(5Z,8Z,11Z,14Z)); Coenzyme A; Cytidine monophosphate; Cytidine triphosphate; Dihydroxyacetone phosphate; Glycerol 3-phosphate; Hydrogen Ion; LPA(18:2(9Z,12Z)/0:0); Linoleoyl-CoA; NAD; NADH; PA(18:2(9Z,12Z)/18:2(9Z,12Z)); PG(18:2(9Z,12Z)/18:2(9Z,12Z)); PGP(18:2(9Z,12Z)/18:2(9Z,12Z)); Phosphate; Pyrophosphate; Water

Reactions
1. NADH + Dihydroxyacetone phosphate + Hydrogen Ion => NAD + Glycerol 3-phosphate; catalyst: Glycerol-3-phosphate dehydrogenase [NAD(+)], cytoplasmic (Gpdh)
2. Linoleoyl-CoA + Glycerol 3-phosphate => Coenzyme A + LPA(18:2(9Z,12Z)/0:0); catalyst: BcDNA.GH07066 (mino)
3. Linoleoyl-CoA + LPA(18:2(9Z,12Z)/0:0) => Coenzyme A + PA(18:2(9Z,12Z)/18:2(9Z,12Z)); catalyst: 1-acyl-sn-glycerol-3-phosphate acyltransferase (Agpat1)
4. Transport: PA(18:2(9Z,12Z)/18:2(9Z,12Z)) [Mitochondrial Outer Membrane] => PA(18:2(9Z,12Z)/18:2(9Z,12Z)) [Mitochondrial Inner Membrane]
5. Cytidine triphosphate + PA(18:2(9Z,12Z)/18:2(9Z,12Z)) => CDP-DG(18:2(9Z,12Z)/18:2(9Z,12Z)) + Pyrophosphate; catalyst: Phosphatidate cytidylyltransferase (CdsA-RA); EC 2.7.7.41
6. CDP-DG(18:2(9Z,12Z)/18:2(9Z,12Z)) + Glycerol 3-phosphate => Cytidine monophosphate + PGP(18:2(9Z,12Z)/18:2(9Z,12Z)); catalyst: CDP-diacylglycerol--glycerol-3-phosphate 3-phosphatidyltransferase (PL D); EC 2.7.8.5
7. Water + PGP(18:2(9Z,12Z)/18:2(9Z,12Z)) => Phosphate + PG(18:2(9Z,12Z)/18:2(9Z,12Z)); catalyst: Phosphatidylglycerophosphatase and protein-tyrosine phosphatase 1 (PTPMT1)
8. CDP-DG(20:4(5Z,8Z,11Z,14Z)/20:4(5Z,8Z,11Z,14Z)) + PG(18:2(9Z,12Z)/18:2(9Z,12Z)) => Cytidine monophosphate + CL(18:2(9Z,12Z)/18:2(9Z,12Z)/20:4(5Z,8Z,11Z,14Z)/20:4(5Z,8Z,11Z,14Z)); catalyst: Probable cardiolipin synthase (CMP-forming) (CLS)

Linked pathways
Glycolysis via Dihydroxyacetone phosphate